sboModelWorkspacePostProteins (franciscozorrilla/Chalmers-iGEM2018): genome-scale metabolic model of Saccharomyces cerevisiae S288C
File sboModelWorkspacePostProteins.mat in the GitHub repository franciscozorrilla/Chalmers-iGEM2018.
The Consensus Genome-Scale Metabolic Model of Yeast

The model has 3520 reactions, 2241 metabolites and 1019 genes. Metabolites by compartment: cytoplasm 629, mitochondrion 276, endoplasmic reticulum membrane 235, extracellular 165, lipid particle 145, mitochondrial membrane 145, peroxisome 122, cell envelope 121, endoplasmic reticulum 89, vacuolar membrane 86, Golgi membrane 78, nucleus 73, Golgi 55, vacuole 22.

Subsystems (reactions, genes):
- Reactions with no subsystem: 1504, 260
- Biosynthesis of secondary metabolites: 605, 290
- Glycerophospholipid metabolism: 572, 41
- Glycerolipid metabolism: 331, 29
- Biosynthesis of antibiotics: 282, 216
- Phosphatidylinositol signaling system: 216, 22
- Inositol phosphate metabolism: 200, 22
- Exchange and demand reactions: 168, 0
- Biosynthesis of amino acids: 138, 119
- Steroid biosynthesis: 115, 25
- Fatty acid metabolism: 106, 24
- Carbon metabolism: 102, 103
- Peroxisome: 92, 21
- Fatty acid degradation: 91, 19
- Purine metabolism: 80, 62
- Sphingolipid metabolism: 80, 16
- Biosynthesis of unsaturated fatty acids: 79, 11
- Gluconeogenesis: 71, 59
- Glycolysis: 71, 59
- Pyrimidine metabolism: 57, 37
- 2-Oxocarboxylic acid metabolism: 54, 36
- Pyruvate metabolism: 50, 47
- Cysteine and methionine metabolism: 50, 39
- Valine, leucine and isoleucine degradation: 49, 19
- Glycine, serine and threonine metabolism: 47, 35
- Fatty acid elongation: 41, 8
- Terpenoid backbone biosynthesis: 36, 15
- Aminoacyl-tRNA biosynthesis: 36, 38
- Glyoxylate and dicarboxylate metabolism: 35, 30
- Fatty acid biosynthesis: 35, 13
- Tyrosine metabolism: 33, 19
- Autophagy - yeast: 33, 13
- Arginine and proline metabolism: 32, 18
- Citrate cycle (TCA cycle): 32, 33
- Phenylalanine, tyrosine and tryptophan biosynthesis: 31, 19
- MAPK signaling pathway - yeast: 30, 13
- Alanine, aspartate and glutamate metabolism: 30, 26
- Tryptophan metabolism: 27, 22
- Nicotinate and nicotinamide metabolism: 26, 24
- One carbon pool by folate: 26, 20
- Endocytosis: 24, 2
- Pantothenate and CoA biosynthesis: 23, 18
- Propanoate metabolism: 23, 22
- Valine, leucine and isoleucine biosynthesis: 22, 12
- Arginine biosynthesis: 22, 16
- Amino sugar and nucleotide sugar metabolism: 21, 26
- Glutathione metabolism: 21, 28
- Histidine metabolism: 20, 13
- Pentose phosphate pathway: 20, 24
- Starch and sucrose metabolism: 19, 40
- Phenylalanine metabolism: 19, 13
- Sulfur metabolism: 18, 46
- beta-Alanine metabolism: 18, 12
- Fructose and mannose metabolism: 18, 20
- Phosphonate and phosphinate metabolism: 18, 4
- Phagosome: 18, 17
- Lysine biosynthesis: 16, 15
- Mitophagy - yeast: 16, 1
- AGE-RAGE signaling pathway in diabetic complications: 16, 1
- Oxidative phosphorylation: 15, 81
- Lysine degradation: 15, 13
- Pentose and glucuronate interconversions: 15, 13
- Porphyrin and chlorophyll metabolism: 14, 13
- Galactose metabolism: 14, 21
- Thiamine metabolism: 13, 13
- Riboflavin metabolism: 12, 12
- Folate biosynthesis: 12, 9
- Selenocompound metabolism: 11, 16
- Biotin metabolism: 11, 8
- Butanoate metabolism: 10, 8
- Ubiquinone and other terpenoid-quinone biosynthesis: 10, 11
- ABC transporters: 10, 2
- Vitamin B6 metabolism: 8, 4
- Autophagy - other: 8, 2
- Glycosylphosphatidylinositol (GPI)-anchor biosynthesis: 7, 9
- Meiosis - yeast: 5, 22
- Longevity regulating pathway - multiple species: 5, 9
- Synthesis and degradation of ketone bodies: 4, 2
- Nitrogen metabolism: 4, 5
- C5-Branched dibasic acid metabolism: 3, 3
- Monobactam biosynthesis: 3, 3
- N-Glycan biosynthesis: 3, 3
- RNA degradation: 3, 7
- Taurine and hypotaurine metabolism: 3, 3
- Sesquiterpenoid and triterpenoid biosynthesis: 3, 2
- Atrazine degradation: 2, 1
- Various types of N-glycan biosynthesis: 2, 9
- Other types of O-glycan biosynthesis: 2, 13
- Carbapenem biosynthesis: 2, 2
- Cell cycle - yeast: 1, 4
- Mannose type O-glycan biosynthesis: 1, 5
- Sulfur relay system: 1, 3

Biomass reaction biomass pseudoreaction: 61.9779 ATP + 61.9779 H2O + lipid + 0.00099 riboflavin + 0.02 sulphate + 1e-06 heme a + protein + carbohydrate + RNA + DNA => 61.9779 ADP + biomass + 61.9779 H+ + 61.9779 phosphate